Path2Models BMID000000140403: Chloroalkane and chloroalkene degradation
Organism: Clostridium sp. BNL1100
3 reactions and 11 genes.
The model assigns no subsystems; reactions are grouped by the KEGG pathway of their KEGG reaction, so a group may be only a fragment of its pathway. Arrows are two-way because the pipeline did not curate directions.

- 2 H(+) + reduced ferredoxin + H2O + ATP + acetylene <-> oxidized ferredoxin + ADP + phosphate + ethene in the intracellular. reduced ferredoxin:acetylene oxidoreductase (ATP-hydrolysing) (EC 1.18.6.1), encoded by Clo1100_1796 or Clo1100_1797 or Clo1100_1798 or Clo1100_1975 or Clo1100_1976 or Clo1100_2601 or Clo1100_2602 or Clo1100_2605.
- H(+) + NADH(2-) + trans-3-Chloroallyl aldehyde <-> 3-chloroprop-2-en-1-ol + NAD(+) in the intracellular. trans-3-Chloro-2-propene-1-ol:NAD+ oxidoreductase (EC 1.1.1.1), encoded by Clo1100_2971 or Clo1100_3852 or Clo1100_4002.
- H(+) + NADH(2-) + cis-3-Chloroallyl aldehyde <-> cis-3-chloroprop-2-en-1-ol + NAD(+) in the intracellular. cis-3-chloro-2-propene-1-ol:NAD+ oxidoreductase (EC 1.1.1.1), encoded by Clo1100_2971 or Clo1100_3852 or Clo1100_4002.

Genes: Clo1100_1796, Clo1100_1797, Clo1100_1798, Clo1100_1975, Clo1100_1976, Clo1100_2601, Clo1100_2602, Clo1100_2605, Clo1100_2971, Clo1100_3852, Clo1100_4002